# Arginine and proline metabolism - Listeria monocytogenes serotype 4b LL195
KEGG pathway lmog00330
Organism: Listeria monocytogenes serotype 4b LL195 (Prokaryotes > Bacteria > Bacilli > Listeria)
Projected from a reference pathway through KEGG orthologs, so not all of it need apply to this organism.
Class: Metabolism > Amino acid metabolism

Proline biosynthesis, glutamate => proline (module M00015, complete in this genome):
(1) L-Glutamate => L-Glutamyl 5-phosphate. ATP + L-Glutamate <=> ADP + L-Glutamyl 5-phosphate (R00239, EC 2.7.2.11). Catalysed by glutamate 5-kinase: proB (BN389_12850).
(2) L-Glutamyl 5-phosphate => L-Glutamate 5-semialdehyde. L-Glutamate 5-semialdehyde + Orthophosphate + NADP+ <=> L-Glutamyl 5-phosphate + NADPH + H+ (R03313, EC 1.2.1.41). Catalysed by glutamate-5-semialdehyde dehydrogenase: proA (BN389_12840).
(3) L-Glutamate 5-semialdehyde <=> (S)-1-Pyrroline-5-carboxylate. L-Glutamate 5-semialdehyde <=> (S)-1-Pyrroline-5-carboxylate + H2O (R03314). Non-enzymatic.
(4) (S)-1-Pyrroline-5-carboxylate <=> L-Proline. L-Proline + NADP+ <=> (S)-1-Pyrroline-5-carboxylate + NADPH + H+ (R01251, EC 1.5.1.2). Catalysed by pyrroline-5-carboxylate reductase: proC (BN389_04130), proG (BN389_14120).

Further reactions:
  (S)-1-Pyrroline-5-carboxylate <=> L-Proline. L-Proline + NAD+ <=> (S)-1-Pyrroline-5-carboxylate + NADH + H+ (R01248, EC 1.5.1.2). Catalysed by pyrroline-5-carboxylate reductase: proC, proG.
  4-Guanidinobutanamide => 4-Guanidinobutanoate. 4-Guanidinobutanamide + H2O <=> 4-Guanidinobutanoate + Ammonia (R03180, EC 3.5.1.4). Catalysed by amidase: BN389_08770, BN389_25630.
  Agmatine => N-Carbamoylputrescine. Agmatine + H2O <=> N-Carbamoylputrescine + Ammonia (R01416, EC 3.5.3.12). Catalysed by agmatine deiminase: aguA1 (BN389_00480), aguA2 (BN389_00500).
  Putrescine => N-Acetylputrescine. Acetyl-CoA + Putrescine <=> CoA + N-Acetylputrescine (R01154, EC 2.3.1.57). Catalysed by diamine N-acetyltransferase: speG (BN389_00090), bltD_2 (BN389_23660).
  Creatinine <=> Creatine. Creatinine + H2O <=> Creatine (R01884, EC 3.5.2.10). Catalysed by creatinine amidohydrolase: BN389_26060.
  L-1-Pyrroline-3-hydroxy-5-carboxylate => Hydroxyproline. Hydroxyproline + NAD+ <=> L-1-Pyrroline-3-hydroxy-5-carboxylate + NADH + H+ (R03291, EC 1.5.1.2). Catalysed by pyrroline-5-carboxylate reductase: proC, proG.
  L-1-Pyrroline-3-hydroxy-5-carboxylate => Hydroxyproline. Hydroxyproline + NADP+ <=> L-1-Pyrroline-3-hydroxy-5-carboxylate + NADPH + H+ (R03293, EC 1.5.1.2). Catalysed by pyrroline-5-carboxylate reductase: proC, proG.
  L-erythro-4-Hydroxyglutamate => (4R)-4-Hydroxy-2-oxoglutarate. L-erythro-4-Hydroxyglutamate + 2-Oxoglutarate <=> (4R)-4-Hydroxy-2-oxoglutarate + L-Glutamate (R05052, EC 2.6.1.1). Catalysed by aspartate aminotransferase: BN389_19220.
  L-erythro-4-Hydroxyglutamate => (4R)-4-Hydroxy-2-oxoglutarate. D-Aspartate + (4R)-4-Hydroxy-2-oxoglutarate <=> Oxaloacetate + L-erythro-4-Hydroxyglutamate (R05053, EC 2.6.1.21). Catalysed by D-alanine transaminase: dat (BN389_16420).

Modules complete in this genome:
  Proline biosynthesis, glutamate => proline (M00015)
